Roseibacterium-elongatum (paromita98/RECONSTRUCTION-OF-GENOME-SCALE-METABOLIC-MODEL): curcuminoid biosynthesis
Organism: Roseicyclus elongatus
6 reactions and 3 genes.

1. 4-Coumarate:CoA ligase (AMP-forming) (rxn01182_c0), EC 6.2.1.12
   ATP + CoA + 4-Coumarate => PPi + H+ + AMP + 4-Coumaroyl-CoA  (cytosol)

2. Caffeate:CoA ligase (AMP-forming) (rxn01427_c0), EC 6.2.1.12
   ATP + CoA + Caffeate => PPi + H+ + AMP + Caffeoyl-CoA  (cytosol)

3. Ferulate:CoA ligase (AMP-forming) (rxn01571_c0), EC 6.2.1.34
   ATP + CoA + Ferulate => PPi + H+ + AMP + Feruloyl-CoA  (cytosol)
   Genes: NZ_CP004372_1_176562_175000 or NZ_CP004372_1_564909_566279 or NZ_CP004372_1_686528_685026

4. Sinapate:CoA ligase (AMP-forming) (rxn01590_c0), EC 6.2.1.12
   ATP + CoA + Sinapate => PPi + H+ + AMP + Sinapoyl-CoA  (cytosol)

5. trans-Cinnamate:CoA ligase (AMP-forming) (rxn01613_c0), EC 6.2.1.12
   ATP + CoA + (E)-Cinnamate => PPi + H+ + AMP + Cinnamoyl-CoA  (cytosol)

6. 4-coumarate:CoA ligase (AMP-forming) (rxn04437_c0), EC 6.2.1.12
   ATP + CoA + 5-Hydroxyferulate => PPi + AMP + 5-Hydroxyferuloyl-CoA  (cytosol)